Pathway: Styrene degradation - Klebsiella variicola At-22
KEGG pathway kva00643
Organism: Klebsiella variicola At-22 (Prokaryotes > Bacteria > Enterobacteria > Klebsiella)
Genes are placed on KEGG's reference pathway by orthology. The organism may not use every step.
Class: Metabolism > Xenobiotics biodegradation and metabolism

[Reactions]
  4-Fumarylacetoacetate => Fumarate + Acetoacetate. Acetoacetate + Fumarate <=> 4-Fumarylacetoacetate + H2O (R01364, EC 3.7.1.2). Catalysed by fumarylacetoacetate (FAA) hydrolase: Kvar_1103.
  Acrylonitrile => Acrylamide. Acrylamide <=> Acrylonitrile + H2O (R05379, EC 4.2.1.84). Catalysed by nitrile hydratase subunit alpha: Kvar_2628; nitrile hydratase subunit beta: Kvar_2629.
  Acrylamide => Acrylic acid. Acrylic acid + Ammonia <=> Acrylamide + H2O (R05551, EC 3.5.1.4). Catalysed by amidase: Kvar_2627, Kvar_3224.
  Phenylacetaldehyde => Phenylacetic acid. Phenylacetaldehyde + NAD+ + H2O <=> Phenylacetic acid + NADH + H+ (R02536, EC 1.2.1.39). Catalysed by phenylacetaldehyde dehydrogenase: Kvar_2913, Kvar_3837.
  Phenylacetonitrile => 2-Phenylacetamide. Phenylacetonitrile + H2O <=> 2-Phenylacetamide (R07854, EC 4.2.1.84). Catalysed by nitrile hydratase subunit alpha: Kvar_2628; nitrile hydratase subunit beta: Kvar_2629.
  2-Phenylacetamide => Phenylacetic acid. 2-Phenylacetamide + H2O <=> Phenylacetic acid + Ammonia (R02540, EC 3.5.1.4). Catalysed by amidase: Kvar_2627, Kvar_3224.
